bin79.mdl (vicru93/Community-scale-metabolic-modelling-in-AD): Fatty acid biosynthesis
Organism: an organism or community that the file does not name
35 reactions and 20 genes.
The model file names no subsystems; reactions are grouped by the subsystem or pathway that their identifiers have in BiGG, VMH, KEGG or MetaCyc, so a group may be only a fragment of its pathway.

- (R)-3-Hydroxyoctanoyl-[acyl-carrier protein] <-> H2O + (2E)-Octenoyl-[acp] in the cytosol. (3R)-3-Hydroxybutanoyl-[acyl-carrier-protein] hydro-lyase (EC 4.2.1.59, 2.3.1.86, 4.2.1.61, 2.3.1.85, 4.2.1.58), encoded by bin79.fa_assembly.RAST.CDS.985.
- NADH + H+ + (2E)-Octenoyl-[acp] -> NAD + Octanoyl-ACP in the cytosol. Octanoyl-[acyl-carrier protein]:malonyl-CoA C-acyltransferase(decarboxylating, oxoacyl- and enoyl-reducing) (EC 1.3.1.9, 2.3.1.86), encoded by bin79.fa_assembly.RAST.CDS.525 and bin79.fa_assembly.RAST.CDS.525_mRNA.
- Octanoyl-ACP + Malonyl-acyl-carrierprotein- -> CO2 + 3-oxodecanoyl-acp + ACP in the cytosol. Octanoyl-[acyl-carrier protein]:malonyl-[acyl-carrier-protein] C-acyltransferase (decarboxylating) (EC 2.3.1.180, 2.3.1.86, 2.3.1.179, 2.3.1.41, 2.3.1.85), encoded by (bin79.fa_assembly.RAST.CDS.514_mRNA and bin79.fa_assembly.RAST.CDS.514) or (bin79.fa_assembly.RAST.CDS.510_mRNA and bin79.fa_assembly.RAST.CDS.510).
- NADP + (R)-3-Hydroxydecanoyl-[acyl-carrier protein] <-> NADPH + H+ + 3-oxodecanoyl-acp in the cytosol. (3R)-3-Hydroxydecanoyl-[acyl-carrier-protein]:NADP+ oxidoreductase (EC 1.1.1.100, 2.3.1.85, 2.3.1.86), encoded by (bin79.fa_assembly.RAST.CDS.33 and bin79.fa_assembly.RAST.CDS.33_mRNA) or bin79.fa_assembly.RAST.CDS.512.
- CoA + H+ + hexadecanoyl-acp <-> Palmitoyl-CoA + ACP in the cytosol. [Acyl-carrier-protein] acetyltransferase, encoded by bin79.fa_assembly.RAST.CDS.513 and bin79.fa_assembly.RAST.CDS.513_mRNA.
- H+ + Malonyl-CoA + ACP <-> CoA + Malonyl-acyl-carrierprotein- in the cytosol. Malonyl-CoA:[acyl-carrier-protein] S-malonyltransferase (EC 2.3.1.85, 2.3.1.39, 2.3.1.86), encoded by bin79.fa_assembly.RAST.CDS.511 and bin79.fa_assembly.RAST.CDS.513 and bin79.fa_assembly.RAST.CDS.513_mRNA and bin79.fa_assembly.RAST.CDS.511_mRNA.
- Butyryl-ACP + Malonyl-acyl-carrierprotein- -> CO2 + 3-Oxohexanoyl-[acp] + ACP in the cytosol. butyryl-[acyl-carrier protein]:malonyl-[acyl-carrier-protein] C-acyltransferase (decarboxylating) (EC 2.3.1.180, 2.3.1.86, 2.3.1.179, 2.3.1.41, 2.3.1.85), encoded by (bin79.fa_assembly.RAST.CDS.514_mRNA and bin79.fa_assembly.RAST.CDS.514) or (bin79.fa_assembly.RAST.CDS.510_mRNA and bin79.fa_assembly.RAST.CDS.510).
- NADP + D-3-Hydroxyhexanoyl-[acp] <-> NADPH + 3-Oxohexanoyl-[acp] in the cytosol. (3R)-3-Hydroxyhexanoyl-[acyl-carrier-protein]:NADP+ oxidoreductase (EC 1.1.1.100, 2.3.1.85, 2.3.1.86), encoded by (bin79.fa_assembly.RAST.CDS.33 and bin79.fa_assembly.RAST.CDS.33_mRNA) or bin79.fa_assembly.RAST.CDS.512.
- Acetyl-CoA + ACP <-> CoA + Acetyl-ACP in the cytosol. acetyl-CoA:[acyl-carrier-protein] S-acetyltransferase (EC 2.3.1.180, 2.3.1.86, 2.3.1.179, 2.3.1.38, 2.3.1.85), encoded by bin79.fa_assembly.RAST.CDS.511 and bin79.fa_assembly.RAST.CDS.511_mRNA.
- Malonyl-acyl-carrierprotein- + Acetyl-ACP -> CO2 + Acetoacetyl-ACP + ACP in the cytosol. Acyl-[acyl-carrier-protein]:malonyl-[acyl-carrier-protein] C-acyltransferase (decarboxylating) (EC 2.3.1.180, 2.3.1.86, 2.3.1.179, 2.3.1.41, 2.3.1.85), encoded by (bin79.fa_assembly.RAST.CDS.514_mRNA and bin79.fa_assembly.RAST.CDS.514) or (bin79.fa_assembly.RAST.CDS.510_mRNA and bin79.fa_assembly.RAST.CDS.510).
- NADP + (R)-3-Hydroxybutanoyl-[acyl-carrier protein] <-> NADPH + Acetoacetyl-ACP in the cytosol. (3R)-3-Hydroxybutanoyl-[acyl-carrier protein]:NADP+ oxidoreductase (EC 1.1.1.100, 2.3.1.85, 2.3.1.86), encoded by (bin79.fa_assembly.RAST.CDS.33 and bin79.fa_assembly.RAST.CDS.33_mRNA) or bin79.fa_assembly.RAST.CDS.512.
- H+ + Hexanoyl-ACP + Malonyl-acyl-carrierprotein- -> CO2 + 3-oxooctanoyl-acp + ACP in the cytosol. hexanoyl-[acyl-carrier protein]:malonyl-[acyl-carrier-protein] C-acyltransferase (decarboxylating) (EC 2.3.1.180, 2.3.1.86, 2.3.1.179, 2.3.1.41, 2.3.1.85), encoded by (bin79.fa_assembly.RAST.CDS.514_mRNA and bin79.fa_assembly.RAST.CDS.514) or (bin79.fa_assembly.RAST.CDS.510_mRNA and bin79.fa_assembly.RAST.CDS.510).
- NADP + (R)-3-Hydroxyoctanoyl-[acyl-carrier protein] <-> NADPH + H+ + 3-oxooctanoyl-acp in the cytosol. (3R)-3-Hydroxyoctanoyl-[acyl-carrier-protein]:NADP+ oxidoreductase (EC 1.1.1.100, 2.3.1.85, 2.3.1.86), encoded by (bin79.fa_assembly.RAST.CDS.33 and bin79.fa_assembly.RAST.CDS.33_mRNA) or bin79.fa_assembly.RAST.CDS.512.
- Acetyl-CoA + Malonyl-acyl-carrierprotein- -> CoA + CO2 + Acetoacetyl-ACP in the cytosol. FabH (EC 2.3.1.180), encoded by bin79.fa_assembly.RAST.CDS.514.
- Decanoyl-ACP + Malonyl-acyl-carrierprotein- -> CO2 + 3-oxododecanoyl-acp + ACP in the cytosol. Decanoyl-[acyl-carrier protein]:malonyl-[acyl-carrier-protein] C-acyltransferase (decarboxylating) (EC 2.3.1.180, 2.3.1.86, 2.3.1.179, 2.3.1.41, 2.3.1.85), encoded by (bin79.fa_assembly.RAST.CDS.514_mRNA and bin79.fa_assembly.RAST.CDS.514) or (bin79.fa_assembly.RAST.CDS.510_mRNA and bin79.fa_assembly.RAST.CDS.510).
- NADP + D-3-Hydroxydodecanoyl-[acp] <-> NADPH + 3-oxododecanoyl-acp in the cytosol. (3R)-3-Hydroxydodecanoyl-[acyl-carrier-protein]:NADP+ oxidoreductase (EC 1.1.1.100, 2.3.1.85, 2.3.1.86), encoded by (bin79.fa_assembly.RAST.CDS.33 and bin79.fa_assembly.RAST.CDS.33_mRNA) or bin79.fa_assembly.RAST.CDS.512.
- Dodecanoyl-ACP + Malonyl-acyl-carrierprotein- -> CO2 + 3-oxotetradecanoyl-acp + ACP in the cytosol. dodecanoyl-[acyl-carrier-protein]:malonyl-[acyl-carrier-protein] C-acyltransferase (decarboxylating) (EC 2.3.1.180, 2.3.1.86, 2.3.1.179, 2.3.1.41, 2.3.1.85), encoded by (bin79.fa_assembly.RAST.CDS.514_mRNA and bin79.fa_assembly.RAST.CDS.514) or (bin79.fa_assembly.RAST.CDS.510_mRNA and bin79.fa_assembly.RAST.CDS.510).
- NADP + HMA <-> NADPH + 3-oxotetradecanoyl-acp in the cytosol. (3R)-3-Hydroxytetradecanoyl-[acyl-carrier-protein]:NADP+ oxidoreductase (EC 1.1.1.100, 2.3.1.85, 2.3.1.86), encoded by (bin79.fa_assembly.RAST.CDS.33 and bin79.fa_assembly.RAST.CDS.33_mRNA) or bin79.fa_assembly.RAST.CDS.512.
- Myristoyl-ACP + Malonyl-acyl-carrierprotein- -> CO2 + 3-oxohexadecanoyl-acp + ACP in the cytosol. Tetradecanoyl-[acyl-carrier protein]:malonyl-[acyl-carrier-protein] C-acyltransferase (decarboxylating) (EC 2.3.1.180, 2.3.1.86, 2.3.1.179, 2.3.1.41, 2.3.1.85), encoded by (bin79.fa_assembly.RAST.CDS.514_mRNA and bin79.fa_assembly.RAST.CDS.514) or (bin79.fa_assembly.RAST.CDS.510_mRNA and bin79.fa_assembly.RAST.CDS.510).
- NADP + R-3-hydroxypalmitoyl-acyl-carrierprotein- <-> NADPH + 3-oxohexadecanoyl-acp in the cytosol. (3R)-3-Hydroxypalmitoyl-[acyl-carrier-protein]:NADP+ oxidoreductase (EC 1.1.1.100, 2.3.1.85, 2.3.1.86), encoded by (bin79.fa_assembly.RAST.CDS.33 and bin79.fa_assembly.RAST.CDS.33_mRNA) or bin79.fa_assembly.RAST.CDS.512.
- ATP + H2CO3 + Holo-[carboxylase] -> ADP + Phosphate + H+ + Carboxybiotin-carboxyl-carrier protein in the cytosol. biotin-carboxyl-carrier-protein:carbon-dioxide ligase (ADP-forming) (EC 6.3.4.14), encoded by bin79.fa_assembly.RAST.CDS.36.
- (R)-3-Hydroxybutanoyl-[acyl-carrier protein] <-> H2O + But-2-enoyl-[acyl-carrier protein] in the cytosol. (3R)-3-Hydroxybutanoyl-[acyl-carrier-protein] hydro-lyase (EC 4.2.1.58), encoded by bin79.fa_assembly.RAST.CDS.985.
- NADH + 2 H+ + But-2-enoyl-[acyl-carrier protein] -> NAD + Butyryl-ACP in the cytosol. Butyryl-[acyl-carrier protein]:malonyl-CoA C-acyltransferase(decarboxylating, oxoacyl- and enoyl-reducing) (EC 1.3.1.9, 2.3.1.86), encoded by bin79.fa_assembly.RAST.CDS.525 and bin79.fa_assembly.RAST.CDS.525_mRNA.
- HMA <-> H2O + (2E)-Tetradecenoyl-[acp] in the cytosol. (3R)-3-Hydroxypalmitoyl-[acyl-carrier-protein] hydro-lyase (EC 4.2.1.59, 2.3.1.85, 4.2.1.61, 2.3.1.86), encoded by bin79.fa_assembly.RAST.CDS.985.
- NADH + 2 H+ + (2E)-Tetradecenoyl-[acp] -> NAD + Myristoyl-ACP in the cytosol. Tetradecanoyl-[acyl-carrier protein]:malonyl-CoA C-acyltransferase(decarboxylating, oxoacyl- and enoyl-reducing) (EC 1.3.1.9, 2.3.1.86), encoded by bin79.fa_assembly.RAST.CDS.525 and bin79.fa_assembly.RAST.CDS.525_mRNA.
- D-3-Hydroxyhexanoyl-[acp] <-> H2O + (2E)-Hexenoyl-[acp] in the cytosol. (3R)-3-Hydroxybutanoyl-[acyl-carrier-protein] hydro-lyase (EC 4.2.1.59, 2.3.1.85, 4.2.1.58, 2.3.1.86), encoded by bin79.fa_assembly.RAST.CDS.985.
- NADH + H+ + (2E)-Hexenoyl-[acp] -> NAD + Hexanoyl-ACP in the cytosol. Hexanoyl-[acyl-carrier protein]:malonyl-CoA C-acyltransferase(decarboxylating, oxoacyl- and enoyl-reducing) (EC 1.3.1.9, 2.3.1.86), encoded by bin79.fa_assembly.RAST.CDS.525 and bin79.fa_assembly.RAST.CDS.525_mRNA.
- ATP + CoA + Palmitate -> PPi + AMP + H+ + Palmitoyl-CoA in the cytosol. Palmitate:CoA ligase (AMP-forming) (EC 6.2.1.3), encoded by bin79.fa_assembly.RAST.CDS.335_mRNA and bin79.fa_assembly.RAST.CDS.1038_mRNA and bin79.fa_assembly.RAST.CDS.1038 and bin79.fa_assembly.RAST.CDS.335.
- D-3-Hydroxydodecanoyl-[acp] <-> H2O + (2E)-Dodecenoyl-[acp] in the cytosol. (3R)-3-Hydroxybutanoyl-[acyl-carrier-protein] hydro-lyase (EC 4.2.1.59, 2.3.1.86, 4.2.1.61, 2.3.1.85, 4.2.1.58, 4.2.1.60), encoded by bin79.fa_assembly.RAST.CDS.985.
- NADH + 2 H+ + (2E)-Dodecenoyl-[acp] -> NAD + Dodecanoyl-ACP in the cytosol. Dodecanoyl-[acyl-carrier protein]:malonyl-CoA C-acyltransferase(decarboxylating, oxoacyl- and enoyl-reducing) (EC 1.3.1.9, 2.3.1.86), encoded by bin79.fa_assembly.RAST.CDS.525 and bin79.fa_assembly.RAST.CDS.525_mRNA.
- ATP + Acetyl-CoA + H2CO3 -> ADP + Phosphate + H+ + Malonyl-CoA in the cytosol. Acetyl-CoA:carbon-dioxide ligase (ADP-forming) (EC 6.4.1.2), encoded by bin79.fa_assembly.RAST.CDS.1926 or bin79.fa_assembly.RAST.CDS.1926.
- R-3-hydroxypalmitoyl-acyl-carrierprotein- <-> H2O + (2E)-Hexadecenoyl-[acp] in the cytosol. (3R)-3-Hydroxypalmitoyl-[acyl-carrier-protein] hydro-lyase (EC 2.3.1.85, 4.2.1.61, 2.3.1.86), encoded by bin79.fa_assembly.RAST.CDS.985.
- NADH + H+ + (2E)-Hexadecenoyl-[acp] -> NAD + hexadecanoyl-acp in the cytosol. Hexadecanoyl-[acyl-carrier protein]:malonyl-CoA C-acyltransferase(decarboxylating, oxoacyl- and enoyl-reducing) (EC 1.3.1.9, 2.3.1.86), encoded by bin79.fa_assembly.RAST.CDS.525 and bin79.fa_assembly.RAST.CDS.525_mRNA.
- (R)-3-Hydroxydecanoyl-[acyl-carrier protein] <-> H2O + H+ + (2E)-Decenoyl-[acp] in the cytosol. (3R)-3-Hydroxybutanoyl-[acyl-carrier-protein] hydro-lyase (EC 2.3.1.86, 4.2.1.61, 2.3.1.85, 4.2.1.58, 4.2.1.60), encoded by bin79.fa_assembly.RAST.CDS.985.
- NADH + 2 H+ + (2E)-Decenoyl-[acp] -> NAD + Decanoyl-ACP in the cytosol. Decanoyl-[acyl-carrier protein]:malonyl-CoA C-acyltransferase(decarboxylating, oxoacyl- and enoyl-reducing) (EC 1.3.1.9, 2.3.1.86), encoded by bin79.fa_assembly.RAST.CDS.525 and bin79.fa_assembly.RAST.CDS.525_mRNA.

Genes: bin79.fa_assembly.RAST.CDS.985, bin79.fa_assembly.RAST.CDS.514_mRNA, bin79.fa_assembly.RAST.CDS.514, bin79.fa_assembly.RAST.CDS.510_mRNA, bin79.fa_assembly.RAST.CDS.510, bin79.fa_assembly.RAST.CDS.36, bin79.fa_assembly.RAST.CDS.525, bin79.fa_assembly.RAST.CDS.525_mRNA, bin79.fa_assembly.RAST.CDS.513, bin79.fa_assembly.RAST.CDS.513_mRNA, bin79.fa_assembly.RAST.CDS.33, bin79.fa_assembly.RAST.CDS.33_mRNA, bin79.fa_assembly.RAST.CDS.512, bin79.fa_assembly.RAST.CDS.511, bin79.fa_assembly.RAST.CDS.511_mRNA, bin79.fa_assembly.RAST.CDS.335_mRNA, bin79.fa_assembly.RAST.CDS.1038_mRNA, bin79.fa_assembly.RAST.CDS.1038, bin79.fa_assembly.RAST.CDS.335, bin79.fa_assembly.RAST.CDS.1926